A KEGG organism pathway
Organism: Pandoraea pnomenusa DSM 16536 (Prokaryotes > Bacteria > Betaproteobacteria > Pandoraea)
Projected from a reference pathway through KEGG orthologs, so not all of it need apply to this organism.

[Genes]
  LV28_23310: endonuclease III [K10773; EC 3.2.2.-, 4.2.99.18]
  LV28_11680: uracil-DNA glycosylase [K03648; EC 3.2.2.27]
  LV28_17070: A/G-specific adenine glycosylase [K03575; EC 3.2.2.31]
  LV28_17065: formamidopyrimidine-DNA glycosylase [K10563; EC 3.2.2.23, 4.2.99.18]
  LV28_24075: hypothetical protein [K01247; EC 3.2.2.21]
  LV28_23860: adenosine deaminase [K13529; EC 3.2.2.21]
  LV28_00360: DNA-3-methyladenine glycosylase [K01246; EC 3.2.2.20]
  LV28_00860: DNA polymerase [K21929; EC 3.2.2.27]
  LV28_00315: exodeoxyribonuclease III [K01142; EC 3.1.11.2]
  LV28_15650: exodeoxyribonuclease III [K01142; EC 3.1.11.2]
  LV28_05645: DNA polymerase I [K02335; EC 2.7.7.7]
  LV28_23470: single-stranded-DNA-specific exonuclease RecJ [K07462; EC 3.1.-.-]
  ligA (LV28_00945): aromatic ring-opening dioxygenase LigA [K01972; EC 6.5.1.2]

Name of this pathway: Base excision repair - Pandoraea pnomenusa DSM 16536
KEGG pathway ppnm03410
Class: Genetic Information Processing > Replication and repair
